Pathway: Two-component system - Dyella sp. M7H15-1
KEGG pathway dye02020
Organism: Dyella sp. M7H15-1 (Prokaryotes > Bacteria > other Gammaproteobacteria > Dyella)
The steps and any description are KEGG's general ones. This genome's genes are matched to them by orthology.
Class: Environmental Information Processing > Signal transduction

## Interactions and regulation (reference wiring, genes placed by orthology)
* Key: -> activation, -| inhibition, => induced expression, =| repressed expression, --- binding, -+- dissociation, ..> indirect effect, -/- lost interaction, ... state change.
* Orthophosphate is linked to phoR (relation type not given)
* phoR -> phoB/EO087_09570 [phoB] (phosphorylation)
* Magnesium cation is linked to EO087_07175 [phoQ] (relation type not given)
* EO087_07175 [phoQ] -> EO087_07180 [phoP] (phosphorylation)
* Polymyxin B is linked to EO087_07175 [phoQ] (relation type not given)
* EO087_01965 [cpxR] => EO087_14590 [degP]
* D-Glucose is linked to EO087_02690 [rcsC]/EO087_16010 [rcsC] (relation type not given)
* Potassium cation -> EO087_09470 [kdpD]
* EO087_09470 [kdpD] -> EO087_09475 [kdpE] (phosphorylation)
* EO087_09475 [kdpE] => kdpA; kdpB; kdpC
* EO087_11520 [algZ] -> EO087_11525 [algR] (phosphorylation)

## Genes
* phoR (EO087_01620): phosphate regulon sensor histidine kinase PhoR [K07636; EC 2.7.13.3]
* phoB (EO087_01625): phosphate regulon transcriptional regulatory protein PhoB [K07657]
* EO087_09570: response regulator transcription factor [K07657]
* pstS (EO087_02130): phosphate ABC transporter substrate-binding protein PstS [K02040]
* EO087_14480: LysM peptidoglycan-binding domain-containing protein [K02040]
* EO087_07175: two-component sensor histidine kinase [K07637; EC 2.7.13.3]
* EO087_07180: response regulator transcription factor [K07660]
* EO087_01965: response regulator [K07662]
* EO087_14590: DegQ family serine endoprotease [K04771; EC 3.4.21.107]
* EO087_07100: efflux RND transporter periplasmic adaptor subunit [K07799]
* EO087_13180: efflux RND transporter periplasmic adaptor subunit [K07799]
* EO087_07105: multidrug transporter subunit MdtC [K07788]
* EO087_13185: acriflavine resistance protein
* EO087_07110: nodulation protein [K07789]
* EO087_12700: efflux RND transporter permease subunit [K07789]
* EO087_13190: efflux RND transporter permease subunit [K07789]
* EO087_10030: Lateral flagellin [K02406]
* EO087_10060: FliA/WhiG family RNA polymerase sigma factor [K02405]
* motA (EO087_10055): flagellar motor stator protein MotA [K02556]
* EO087_09470: sensor histidine kinase KdpD [K07646; EC 2.7.13.3]
* EO087_09475: response regulator [K07667]
* kdpA (EO087_09450): potassium-transporting ATPase subunit KdpA [K01546]
* kdpB (EO087_09455): K(+)-transporting ATPase subunit [K01547; EC 7.2.2.6]
* kdpC (EO087_09465): potassium-transporting ATPase subunit KdpC [K01548]
* EO087_13665: heme
* dnaA (EO087_11760): chromosomal replication initiator protein DnaA [K02313]
* mprF (EO087_13040): bifunctional lysylphosphatidylglycerol flippase/synthetase MprF [K14205; EC 2.3.2.3]
* EO087_06360: HAMP domain-containing protein [K14980; EC 2.7.13.3]
* EO087_03465: hypothetical protein [K08641; EC 3.4.13.22]
* EO087_11520: sensor histidine kinase [K08082; EC 2.7.13.3]
* EO087_11525: response regulator transcription factor [K08083]
* EO087_04500: response regulator transcription factor [K20264]
* EO087_02690: sensor histidine kinase [K07677; EC 2.7.13.3]
* EO087_16010: sensor histidine kinase [K07677; EC 2.7.13.3]
* EO087_00880: response regulator transcription factor [K07687]
* EO087_00885: response regulator transcription factor [K07687]
* EO087_02035: response regulator transcription factor [K07687]
* EO087_02420: response regulator transcription factor [K07687]
* EO087_15615: response regulator transcription factor [K07687]
* EO087_15730: response regulator transcription factor [K07687]
* EO087_00720: response regulator [K07689]
* csrA (EO087_03985): carbon storage regulator [K03563]
* EO087_01130: class
